A KEGG organism pathway
Organism: Herbaspirillum sp. DW155 (Prokaryotes > Bacteria > Betaproteobacteria > Herbaspirillum)
Derived from the reference map by orthology, which does not show that the pathway is active here.

[Reaction sequence 1]
1) Oxaloacetate => Phosphoenolpyruvate. GTP + Oxaloacetate <=> GDP + Phosphoenolpyruvate + CO2 (R00431, EC 4.1.1.32). Catalysed by phosphoenolpyruvate carboxykinase (GTP): HBDW_44520. Alternatively: ITP + Oxaloacetate <=> IDP + Phosphoenolpyruvate + CO2 (R00726, EC 4.1.1.32). Catalysed by phosphoenolpyruvate carboxykinase (GTP): HBDW_44520.
2) Phosphoenolpyruvate <=> 2-Phospho-D-glycerate. 2-Phospho-D-glycerate <=> Phosphoenolpyruvate + H2O (R00658, EC 4.2.1.11). Catalysed by enolase 1/2/3: eno (HBDW_29060).
3) 2-Phospho-D-glycerate <=> 3-Phospho-D-glycerate (R01518, EC 5.4.2.11). Catalysed by 2,3-bisphosphoglycerate-dependent phosphoglycerate mutase: gpmA (HBDW_01620); 2,3-bisphosphoglycerate-dependent phosphoglycerate mutase: HBDW_03860.
4) 3-Phospho-D-glycerate <=> 3-Phospho-D-glyceroyl phosphate. ATP + 3-Phospho-D-glycerate <=> ADP + 3-Phospho-D-glyceroyl phosphate (R01512, EC 2.7.2.3). Catalysed by phosphoglycerate kinase: HBDW_06520.
5) 3-Phospho-D-glyceroyl phosphate <=> D-Glyceraldehyde 3-phosphate. D-Glyceraldehyde 3-phosphate + Orthophosphate + NAD+ <=> 3-Phospho-D-glyceroyl phosphate + NADH + H+ (R01061, EC 1.2.1.12). Catalysed by glyceraldehyde 3-phosphate dehydrogenase (phosphorylating): gap (HBDW_13170).
6) D-Glyceraldehyde 3-phosphate <=> Glycerone phosphate (R01015, EC 5.3.1.1). Catalysed by triosephosphate isomerase (TIM): tpiA (HBDW_16330).
7) Glycerone phosphate + D-Glyceraldehyde 3-phosphate <=> D-Fructose 1,6-bisphosphate. D-Fructose 1,6-bisphosphate <=> Glycerone phosphate + D-Glyceraldehyde 3-phosphate (R01068, EC 4.1.2.13). Catalysed by fructose-bisphosphate aldolase, class II: fba (HBDW_06540).
8) D-Fructose 1,6-bisphosphate => D-Fructose 6-phosphate. D-Fructose 1,6-bisphosphate + H2O <=> D-Fructose 6-phosphate + Orthophosphate (R00762, EC 3.1.3.11). Catalysed by fructose-1,6-bisphosphatase I: HBDW_36560.

[Reaction sequence 2]
1) Pyruvate + Thiamin diphosphate => 2-(alpha-Hydroxyethyl)thiamine diphosphate. Pyruvate + Thiamin diphosphate <=> 2-(alpha-Hydroxyethyl)thiamine diphosphate + CO2 (R00014, EC 1.2.4.1). Catalysed by pyruvate dehydrogenase E1 component: aceE (HBDW_13530), mdeB (HBDW_40650).
2) 2-(alpha-Hydroxyethyl)thiamine diphosphate + Enzyme N6-(lipoyl)lysine <=> [Dihydrolipoyllysine-residue acetyltransferase] S-acetyldihydrolipoyllysine + Thiamin diphosphate (R03270, EC 1.2.4.1). Catalysed by pyruvate dehydrogenase E1 component: aceE, mdeB.
3) [Dihydrolipoyllysine-residue acetyltransferase] S-acetyldihydrolipoyllysine <=> Acetyl-CoA + Enzyme N6-(dihydrolipoyl)lysine. Acetyl-CoA + Enzyme N6-(dihydrolipoyl)lysine <=> CoA + [Dihydrolipoyllysine-residue acetyltransferase] S-acetyldihydrolipoyllysine (R02569, EC 2.3.1.12). Catalysed by pyruvate dehydrogenase E2 component (dihydrolipoyllysine-residue acetyltransferase): aceF (HBDW_13540).
Alternative to steps 1-3: Pyruvate => Acetyl-CoA. Pyruvate + CoA + NAD+ <=> Acetyl-CoA + CO2 + NADH + H+ (R00209, EC 1.2.1.104). Catalysed by pyruvate dehydrogenase E1 component: aceE, mdeB; dihydrolipoyl dehydrogenase: lpdA (HBDW_13550), lpdA (HBDW_30870); pyruvate dehydrogenase E2 component (dihydrolipoyllysine-residue acetyltransferase): aceF.
4) Enzyme N6-(dihydrolipoyl)lysine <=> Enzyme N6-(lipoyl)lysine. Enzyme N6-(dihydrolipoyl)lysine + NAD+ <=> Enzyme N6-(lipoyl)lysine + NADH + H+ (R07618, EC 1.8.1.4). Catalysed by dihydrolipoyl dehydrogenase: lpdA.

[Reaction sequence 3 (genes listed for only part of it)]
1) alpha-D-Glucose => alpha-D-Glucose 6-phosphate. ATP + alpha-D-Glucose <=> ADP + alpha-D-Glucose 6-phosphate (R01786, EC 2.7.1.2). Catalysed by glucokinase: HBDW_36890.
2) alpha-D-Glucose 6-phosphate <=> D-Fructose 6-phosphate (R13199, EC 5.3.1.9). Catalysed by glucose-6-phosphate isomerase: pgi (HBDW_09200).
3) D-Fructose 6-phosphate => D-Fructose 1,6-bisphosphate. Reaction R00756 or R05805. No gene is listed for this step.
4) D-Fructose 1,6-bisphosphate <=> Glycerone phosphate + D-Glyceraldehyde 3-phosphate. Reaction R01068 (fba), as in step 7 of reaction sequence 1.
5) Glycerone phosphate <=> D-Glyceraldehyde 3-phosphate. Reaction R01015 (tpiA), as in step 6 of reaction sequence 1.
6) D-Glyceraldehyde 3-phosphate <=> 3-Phospho-D-glyceroyl phosphate. Reaction R01061 (gap), as in step 5 of reaction sequence 1.
7) 3-Phospho-D-glyceroyl phosphate <=> 3-Phospho-D-glycerate. Reaction R01512 (HBDW_06520), as in step 4 of reaction sequence 1.
8) 3-Phospho-D-glycerate <=> 2-Phospho-D-glycerate. Reaction R01518 (gpmA, HBDW_03860), as in step 3 of reaction sequence 1.
9) 2-Phospho-D-glycerate <=> Phosphoenolpyruvate. Reaction R00658 (eno), as in step 2 of reaction sequence 1.
10) Phosphoenolpyruvate => Pyruvate. ATP + Pyruvate <=> ADP + Phosphoenolpyruvate (R00200, EC 2.7.1.40). Catalysed by pyruvate kinase: pyk (HBDW_06530).

[Further reactions]
alpha-D-Glucose <=> beta-D-Glucose (R01602, EC 5.1.3.3). Catalysed by aldose 1-epimerase: HBDW_08390, HBDW_46410.
beta-D-Glucose => beta-D-Glucose 6-phosphate. ATP + beta-D-Glucose <=> ADP + beta-D-Glucose 6-phosphate (R01600, EC 2.7.1.2). Catalysed by glucokinase: HBDW_36890.
alpha-D-Glucose 6-phosphate <=> beta-D-Glucose 6-phosphate (R02739, EC 5.1.3.15, 5.3.1.9). Catalysed by glucose-6-phosphate 1-epimerase: HBDW_13670; glucose-6-phosphate isomerase: pgi.
alpha-D-Glucose 6-phosphate <=> beta-D-Fructose 6-phosphate (R02740, EC 5.3.1.9). Catalysed by glucose-6-phosphate isomerase: pgi.
Pyruvate <=> Phosphoenolpyruvate. ATP + Pyruvate + H2O <=> AMP + Phosphoenolpyruvate + Orthophosphate (R00199, EC 2.7.9.2). Catalysed by pyruvate, water dikinase: ppsA (HBDW_21310).
Acetate => Acetyl-CoA. ATP + Acetate + CoA <=> AMP + Diphosphate + Acetyl-CoA (R00235, EC 6.2.1.1). Catalysed by acetyl-CoA synthetase: HBDW_00180, acs (HBDW_14370).
Acetaldehyde <=> Acetate. Acetaldehyde + NAD+ + H2O <=> Acetate + NADH + H+ (R00710, EC 1.2.1.3). Catalysed by aldehyde dehydrogenase (NAD+): HBDW_09570, HBDW_21910, HBDW_36450, HBDW_45910.
Acetaldehyde <=> Acetate. Acetaldehyde + NADP+ + H2O <=> Acetate + NADPH + H+ (R00711, EC 1.2.1.-). Catalysed by aldehyde dehydrogenase: HBDW_17700.
Ethanol <=> Acetaldehyde. Ethanol + NADP+ <=> Acetaldehyde + NADPH + H+ (R00746, EC 1.1.1.2). Catalysed by alcohol dehydrogenase (NADP+): HBDW_46320.
Ethanol <=> Acetaldehyde. Ethanol + NAD+ <=> Acetaldehyde + NADH + H+ (R00754, EC 1.1.1.1). Catalysed by S-(hydroxymethyl)glutathione dehydrogenase / alcohol dehydrogenase: HBDW_28870; alcohol dehydrogenase, propanol-preferring: adhP (HBDW_07780); alcohol dehydrogenase: HBDW_36440.
D-Glucose 1-phosphate <=> alpha-D-Glucose 6-phosphate (R00959, EC 5.4.2.2). Catalysed by phosphoglucomutase: pgm (HBDW_28450); phosphomannomutase / phosphoglucomutase: HBDW_04550.
Ethanol => Acetaldehyde. Ethanol + Ubiquinone <=> Acetaldehyde + Ubiquinol (R09479, EC 1.1.5.5). Catalysed by alcohol dehydrogenase (quinone), cytochrome c subunit: HBDW_34650, HBDW_46350.

[Other genes on the map]
HBDW_45190

This pathway is Glycolysis / Gluconeogenesis - Herbaspirillum sp. DW155.
KEGG pathway hew00010
Class: Metabolism > Carbohydrate metabolism

[Modules complete in this genome]
Glycolysis, core module involving three-carbon compounds (M00002)
Gluconeogenesis, oxaloacetate => fructose-6P (M00003)
Pyruvate oxidation, pyruvate => acetyl-CoA (M00307)
